# Cardiolipin Biosynthesis CL(15:0/a-17:0/18:2(9Z,11Z)/a-21:0) (SMP0663157)

Organism: Rattus norvegicus
Category: Metabolite Pathway / Metabolic
Propagated by homology from SMP0222645

## Summary
Cardiolipin (CL) is an important component of the inner mitochondrial membrane where it constitutes about 20% of the total lipid composition. It is essential for the optimal function of numerous enzymes that are involved in mitochondrial energy metabolism (Wikipedia). Cardiolipin biosynthesis occurs mainly in the mitochondria, but there also exists an alternative synthesis route for CDP-diacylglycerol that takes place in the endoplasmic reticulum. This second route may supplement this pathway. All membrane-localized enzymes are coloured dark green in the image. First, dihydroxyacetone phosphate (or glycerone phosphate) from glycolysis is used by the cytosolic enzyme glycerol-3-phosphate dehydrogenase [NAD(+)] to synthesize sn-glycerol 3-phosphate. Second, the mitochondrial outer membrane enzyme glycerol-3-phosphate acyltransferase esterifies an acyl-group to the sn-1 position of sn-glycerol 3-phosphate to form 1-acyl-sn-glycerol 3-phosphate (lysophosphatidic acid or LPA). Third, the enzyme 1-acyl-sn-glycerol-3-phosphate acyltransferase converts LPA into phosphatidic acid (PA or 1,2-diacyl-sn-glycerol 3-phosphate) by esterifying an acyl-group to the sn-2 position of the glycerol backbone. PA is then transferred to the inner mitochondrial membrane to continue cardiolipin synthesis. Fourth, magnesium-dependent phosphatidate cytidylyltransferase catalyzes the conversion of PA into CDP-diacylglycerol. Fifth, CDP-diacylglycerol--glycerol-3-phosphate 3-phosphatidyltransferase synthesizes phosphatidylglycerophosphate (PGP). Sixth, phosphatidylglycerophosphatase and protein-tyrosine phosphatase dephosphorylates PGP to form phosphatidylglycerol (PG). Last, cardiolipin synthase catalyzes the synthesis of cardiolipin by transferring a phosphatidyl group from a second CDP-diacylglycerol to PG. It requires a divalent metal cation cofactor.

## References
PMID 15057822, PMID 22673903, PMID 15489334, PMID 15632090